EMBL GEMs Desulfovibrio legallii KHC7: Alternate Carbon Metabolism
Organism: Desulfovibrio legallii KHC7
46 reactions and 51 genes.
The model file names no subsystems; reactions are grouped by the subsystem or pathway that their identifiers have in BiGG, VMH, KEGG or MetaCyc, so a group may be only a fragment of its pathway.

- (S)-Propane-1,2-diol [extracellular space] <=> (S)-Propane-1,2-diol [cytosol]. S-Propane-1,2-diol facilitated transport, no gene assigned.
- H+ + L-Lactaldehyde + NADH <=> (S)-Propane-1,2-diol + NAD+ in the cytosol. Lacaldehyde reductase (S-propane-1,2-diol forming) (EC 1.1.1.77), encoded by WP_092155164.1.
- H+ + NADH + 2-Dehydro-D-gluconate => D-Gluconate + NAD+ in the cytosol. 2-dehydro-D-gluconate reductase (NADH), encoded by WP_092152953.1.
- 5-Dehydro-D-gluconate + H+ + NADPH <=> D-Gluconate + NADP+ in the cytosol. 5-dehydro-D-gluconate reductase (EC 1.1.1.69), encoded by WP_092153263.1.
- H+ + NADPH + 2-Dehydro-D-gluconate => D-Gluconate + NADP+ in the cytosol. 2-dehydro-D-gluconate reductase (NADPH) (EC 1.1.1.215), encoded by WP_092152953.1.
- H2O + 2-Hydroxyhepta-2-4-dienedioate => 2,4-Dihydroxyhept-2-enedioate in the cytosol. 2hh24dd hydratase, no gene assigned.
- 2,4-Dihydroxyhept-2-enedioate => Pyruvate + Succinic semialdehyde in the cytosol. 2,4-dihydroxyhept-2-ene-1,7-dioic acid aldolase (EC 4.1.2.52), encoded by WP_092155220.1.
- Acetaldehyde + H2O + Ferredoxin (oxidized form 4:2) => Acetate + 3 H+ + Ferredoxin (reduced form 4:2) in the cytosol. Acetaldehyde:ferredoxin oxidoreductase, encoded by WP_092153341.1.
- Butanal + H2O + Ferredoxin (oxidized form 4:2) <=> Butyrate (n-C4:0) + 3 H+ + Ferredoxin (reduced form 4:2) in the cytosol. Butyraldehyde:ferredoxin oxidoreductase, encoded by WP_092153341.1.
- 2-Oxobutanoate + CoA + Ferredoxin (oxidized form 4:2) <=> CO2 + H+ + Propanoyl-CoA + Ferredoxin (reduced form 4:2) in the cytosol. Pyruvate synthase, encoded by WP_092155312.1 and WP_092155314.1 and WP_092155316.1 and WP_092155318.1.
- 4-Methyl-2-oxopentanoate + CoA + Ferredoxin (oxidized form 4:2) <=> CO2 + H+ + Isovaleryl-CoA + Ferredoxin (reduced form 4:2) in the cytosol. 4-methyl-2-oxopentaoate dehydrogenase (ferredoxin), encoded by WP_092155312.1 and WP_092155314.1 and WP_092155316.1 and WP_092155318.1.
- 3-Methyl-2-oxobutanoate + CoA + Ferredoxin (oxidized form 4:2) <=> CO2 + H+ + Isobutyryl-CoA + Ferredoxin (reduced form 4:2) in the cytosol. 3-methyl-2-oxobutanoate dehydrogenase (ferredoxin), encoded by WP_092155312.1 and WP_092155314.1 and WP_092155316.1 and WP_092155318.1.
- (S)-3-Methyl-2-oxopentanoate + CoA + Ferredoxin (oxidized form 4:2) <=> CO2 + H+ + 2-Methylbutanoyl-CoA + Ferredoxin (reduced form 4:2) in the cytosol. 3-methyl-2-oxopentanoate dehydrogenase (ferredoxin), encoded by WP_092155312.1 and WP_092155314.1 and WP_092155316.1 and WP_092155318.1.
- Phosphate + Propanoyl-CoA => CoA + Propanoyl phosphate in the cytosol. Phosphate acetyltransferase (EC 2.3.1.8), encoded by WP_092154122.1.
- ADP + Propanoyl phosphate <=> ATP + Propionate (n-C3:0) in the cytosol. Propionate kinase (EC 2.7.2.15), encoded by WP_092154124.1.
- ATP + CoA + Propionate (n-C3:0) => ADP + Phosphate + Propanoyl-CoA in the cytosol. Acetate-CoA ligase (ADP-forming) (EC 6.2.1.13), encoded by WP_092153480.1.
- N-Acetylneuraminate => N-Acetyl-D-mannosamine + Pyruvate in the cytosol. N-Acetylneuraminate lyase (EC 4.1.3.3), no gene assigned.
- N-Acetyl-D-mannosamine + ATP => N-Acetyl-D-mannosamine 6-phosphate + ADP + H+ in the cytosol. N-acetyl-D-mannosamine kinase (EC 2.7.1.60), no gene assigned.
- N-Acetyl-D-mannosamine 6-phosphate <=> N-Acetyl-D-glucosamine 6-phosphate in the cytosol. N-acetylmannosamine 6-phosphate epimerase (EC 5.1.3.9), no gene assigned.
- Methanol + NAD+ <=> Formaldehyde + H+ + NADH in the cytosol. Alcohol dehydrogenase (methanol) (EC 1.1.1.244), encoded by WP_092152296.1 or WP_092153559.1.
- D-Glyceraldehyde + H+ + NADH <=> Glycerol + NAD+ in the cytosol. Alcohol dehydrogenase (glycerol) (EC 1.1.1.72), encoded by WP_092153012.1.
- NAD+ + Butanol <=> Butanal + H+ + NADH in the cytosol. Alcohol dehydrogenase (butanol) (EC 1.1.1, 1.1.1.-), encoded by WP_092153012.1 or WP_092153559.1.
- Acetaldehyde + H2O + NAD+ => Acetate + 2 H+ + NADH in the cytosol. Aldehyde dehydrogenase (acetaldehyde, NAD) (EC 1.2.1.5), encoded by WP_092152627.1 or WP_092154508.1.
- Acetaldehyde + H2O + NADP+ => Acetate + 2 H+ + NADPH in the cytosol. Aldehyde dehydrogenase (acetaldehyde, NADP) (EC 1.2.1.5), encoded by WP_092154508.1.
- H2O + NADP+ + Propanal => 2 H+ + NADPH + Propionate (n-C3:0) in the cytosol. Aldehyde dehydrogenase (propanal, NADP), encoded by WP_092154508.1.
- D Arabinose <=> D-Ribulose in the cytosol. L-fucose isomerase (EC 5.3.1.3), encoded by WP_092153052.1.
- H2O + Cyclic diguanosine monophosphate => H+ + 5-Phosphoguanylyl(3->5)guanosine in the cytosol. 3,5-cyclic-nucleotide phosphodiesterase, encoded by WP_092152303.1 or WP_092152835.1 or WP_092153238.1 or WP_092153292.1 or WP_092153765.1 or WP_092153816.1 or WP_092154973.1 or WP_092154982.1.
- Glycerol 3-phosphate + NADP+ <=> Dihydroxyacetone phosphate + H+ + NADPH in the cytosol. Glycerol-3-phosphate dehydrogenase (NADP) (EC 1.1.1.94), encoded by WP_092154332.1.
- Dihydroxyacetone phosphate + H2O => Dihydroxyacetone + Phosphate in the cytosol. Alkaline phosphatase (EC 3.1.3.2), encoded by WP_092152918.1.
- D-Galactarate => 5-Dehydro-4-deoxy-D-glucarate + H2O in the cytosol. Galactarate dehydratase (EC 4.2.1.42), encoded by WP_092154455.1.
- 5-Dehydro-4-deoxy-D-glucarate => 2-Hydroxy-3-oxopropanoate + Pyruvate in the cytosol. 5-dehydro-4-deoxyglucarate aldolase (EC 4.1.2.20), encoded by WP_092155220.1.
- Hydroxypyruvate <=> 2-Hydroxy-3-oxopropanoate in the cytosol. Hydroxypyruvate isomerase (EC 5.3.1.22), no gene assigned.
- H+ + Hydroxypyruvate + NADH => (R)-Glycerate + NAD+ in the cytosol. Hydroxypyruvate reductase (NADH) (EC 1.1.1.81), encoded by WP_092152478.1 or WP_092152953.1.
- H+ + Hydroxypyruvate + NADPH => (R)-Glycerate + NADP+ in the cytosol. Hydroxypyruvate reductase (NADPH) (EC 1.1.1.81), encoded by WP_092152953.1.
- H2O + L-Lactaldehyde + NAD+ => 2 H+ + L-Lactate + NADH in the cytosol. Lactaldehyde dehydrogenase (EC 1.2.1.22), encoded by WP_092153444.1 or WP_092154508.1.
- 2-Oxobutanoate + CoA => Formate + Propanoyl-CoA in the cytosol. 2-Oxobutanoate formate lyase (EC 2.3.1.54), encoded by WP_092152858.1 and WP_092152859.1.
- ATP + CoA + Phenylacetic acid => AMP + Phenylacetyl-CoA + Diphosphate in the cytosol. Phenylacetate-CoA ligase (EC 6.2.1.30), encoded by WP_092153159.1 or WP_092153476.1 or WP_092153759.1 or WP_092154162.1.
- 2-Phosphoglycolate + H2O => Glycolate + Phosphate in the cytosol. Phosphoglycolate phosphatase (EC 3.1.3.18), encoded by WP_092152528.1 or WP_092153072.1 or WP_092153750.1.
- Glycolate + Menaquinone 8 => Glyoxylate + Menaquinol 8 in the cytosol. Glycolate oxidase, encoded by WP_092152313.1 and WP_092154594.1.
- D-Glucose 1-phosphate <=> D-Glucose 6-phosphate in the cytosol. Phosphoglucomutase (EC 5.4.2.5), encoded by WP_092154853.1 or WP_092155172.1 or WP_092155218.1.
- 6 H2O + Myo-Inositol hexakisphosphate => Myo-Inositol + 6 Phosphate in the periplasm. Phytase (periplasm), encoded by WP_092152744.1.
- D-Mannose 1-phosphate <=> D-Mannose 6-phosphate in the cytosol. Phosphomannomutase (EC 5.4.2.8), encoded by WP_092152755.1 or WP_092154853.1.
- D-Mannose 6-phosphate <=> D-Fructose 6-phosphate in the cytosol. Mannose-6-phosphate isomerase (EC 5.3.1.8), encoded by WP_092152755.1.
- H2O + Propanal + Ferredoxin (oxidized form 4:2) => 3 H+ + Propionate (n-C3:0) + Ferredoxin (reduced form 4:2) in the cytosol. Propanal:ferredoxin oxidoreductase, encoded by WP_092153341.1.
- Alpha-D-Ribose 1-phosphate <=> Alpha-D-Ribose 5-phosphate in the cytosol. Phosphopentomutase (EC 5.4.2, 5.4.2.2, 5.4.2.7), encoded by WP_092154853.1.
- UDPglucose <=> UDPgalactose in the cytosol. UDPglucose 4-epimerase (EC 5.1.3.2), encoded by WP_092153219.1 or WP_092154088.1 or WP_092154512.1 or WP_092155166.1.

Genes: WP_092152953.1, WP_092153263.1, WP_092153341.1, WP_092153480.1, WP_092152296.1, WP_092153559.1, WP_092153012.1, WP_092152627.1, WP_092154508.1, WP_092152918.1, WP_092153052.1, WP_092152303.1, WP_092152835.1, WP_092153238.1, WP_092153292.1, WP_092153765.1, WP_092153816.1, WP_092154973.1, WP_092154982.1, WP_092155220.1, WP_092154332.1, WP_092154455.1, WP_092152313.1, WP_092154594.1, WP_092152478.1, WP_092153444.1, WP_092155164.1, WP_092152755.1, WP_092152858.1, WP_092152859.1, WP_092153159.1, WP_092153476.1, WP_092153759.1, WP_092154162.1, WP_092152528.1, WP_092153072.1, WP_092153750.1, WP_092154853.1, WP_092155172.1, WP_092155218.1, WP_092152744.1, WP_092155312.1, WP_092155314.1, WP_092155316.1, WP_092155318.1, WP_092154124.1, WP_092154122.1, WP_092153219.1, WP_092154088.1, WP_092154512.1, WP_092155166.1